One subsystem of 679190.3 (emmamglass/ProbioticsAndWomensHealth), a genome-scale metabolic model of Hoylesella buccalis ATCC 35310: 15 reactions and 22 genes.
The model file names no subsystems; reactions are grouped by the subsystem or pathway that their identifiers have in BiGG, VMH, KEGG or MetaCyc, so a group may be only a fragment of its pathway.
Gene identifiers with a prefix, such as poc:NCTC13071_01042, appear to be sequence matches in KEGG and can belong to other species.

reaction | equation | compartment | EC | gene rule | PMID
1,4-alpha-D-Glucan:orthophosphate alpha-D-glucosyltransferase | Glucose-1-phosphate + Amylose <=> Phosphate + Starch | cytosol | 2.4.1.1 | poc:NCTC13071_01042 or pdt:Prede_1111 or poc:NCTC13071_00989 or ttz:FHG85_03040 | -
UDP glucuronic epimerase | UDPglucuronate <=> UDPgalacturonate | cytosol | 5.1.3.6 | bxy:BXY_03140 or deo:CAY53_10930 | -
D-Glucoside glucohydrolase | D-Glucoside + H2O <=> ROH + D-Glucose | cytosol | 3.2.1.21 | bcel:BcellWH2_04481 or boa:Bovatus_04381 or bun:Bun01g_04100 or pru:PRU_1956 or pary:A4V02_09075 or bvs:BARVI_10635 | -
Cellobiose Glucohydrolase | CELB + H2O <=> 2 beta-D-Glucose | cytosol | 3.2.1.21 | bcel:BcellWH2_04481 or boa:Bovatus_04381 or bun:Bun01g_04100 or pru:PRU_1956 or pary:A4V02_09075 or bvs:BARVI_10635 | -
Ctp:Alpha-D-Glucose-1-Phosphate Cytidylyltransferase | CTP + Glucose-1-phosphate <=> CDP-glucose + PPi | cytosol | 2.7.7.33 | pmf:P9303_01391 | -
Beta-Fructofuranosidase | 6-Phosphosucrose + H2O <=> D-Fructose + D-glucose-6-phosphate | cytosol | 3.2.1.26 | kpj:N559_3834 | -
R06088 | Sucrose + H2O <=> FRUCTOSE + ALPHA-D-GLUCOSE | cytosol | 3.2.1.20, 3.2.1.26, 3.2.1.48 | kpj:N559_3834 or dys:G7050_02475 | -
maltose glucohydrolase | Maltose + H2O <=> 2 ALPHA-D-GLUCOSE | cytosol | 3.2.1.20 | dys:G7050_02475 | -
Hexokinase | ATP + FRUCTOSE <=> ADP + H+ + 6-O-phosphonato-beta-D-fructofuranose | cytosol | 2.7.1.1, 2.7.1.4 | pdt:Prede_0044 or pdt:Prede_1504 | -
beta-D-Glucose 1-phosphate 1,6-phosphomutase | beta-D-Glucose 1-phosphate <=> beta-D-Glucose 6-phosphate | cytosol | 5.4.2.6 | bvu:BVU_2745 or poc:NCTC13071_00340 | -
Protein-N(pai)-phosphohistidine:sugar N(pai)-phosphotransferase | Maltose + Protein N-pros-phosphohistidine <=> maltose-6-phosphate + Protein histidine | cytosol | 2.7.1.69 | rpy:Y013_08670 | -
rxn11965 | TRHL + Protein N-pros-phosphohistidine <=> Trehalose 6-phosphate + Protein histidine | cytosol | 2.7.1.69 | rpy:Y013_08670 | -
R06228 | Trehalose 6-phosphate + H2O <=> TRHL + Phosphate | cytosol | 3.1.3.12 | msao:MYCSP_02465 or bdh:GV66_17585 | -
Maltose alpha-D-glucosylmutase | Maltose <=> TRHL | cytosol | 5.4.99.16 | - | -
Udpglucose:D-Glucose-6-Phosphate 1-Alpha-D-Glucosyltransferase, Nucleus | UDP-glucose + 6-O-phosphonato-alpha-D-glucopyranose <=> UDP + Trehalose 6-phosphate | cytosol | 2.4.1.15 | bdh:GV66_17585 | -

Subsystem: Starch and sucrose metabolism